A KEGG organism pathway
Organism: Streptococcus pyogenes MGAS8232 (serotype M18) (Prokaryotes > Bacteria > Bacilli > Streptococcus)
The steps and any description are KEGG's general ones. This genome's genes are matched to them by orthology.

## Reactions
- 3-Oxohexanoyl-CoA <=> Butanoyl-CoA + Acetyl-CoA. Acetyl-CoA + Butanoyl-CoA <=> CoA + 3-Oxohexanoyl-CoA (R01177, EC 2.3.1.9). Catalysed by acetyl-CoA C-acetyltransferase: spyM18_0136, atoB (spyM18_1645), spyM18_0590.
- Acetoacetyl-CoA <=> Acetyl-CoA. 2 Acetyl-CoA <=> CoA + Acetoacetyl-CoA (R00238, EC 2.3.1.9). Catalysed by acetyl-CoA C-acetyltransferase: spyM18_0136, atoB, spyM18_0590.
- Hexadecanoic acid <=> Palmitoyl-CoA. ATP + Hexadecanoic acid + CoA <=> AMP + Palmitoyl-CoA + Diphosphate (R01280, EC 6.2.1.3). Catalysed by long-chain-fatty-acid---CoA ligase: spyM18_0592.
- Primary alcohol <=> Aldehyde. Primary alcohol + NAD+ <=> Aldehyde + NADH + H+ (R00623, EC 1.1.1.1). Catalysed by acetaldehyde dehydrogenase / alcohol dehydrogenase: adhE (spyM18_0043); alcohol dehydrogenase, propanol-preferring: adhP (spyM18_0045).

Name of this pathway: Fatty acid degradation - Streptococcus pyogenes MGAS8232 (serotype M18)
KEGG pathway spm00071
Class: Metabolism > Lipid metabolism

## Modules complete in this genome
- beta-Oxidation, acyl-CoA synthesis (M00086)
